Pathway: Metabolic pathways - Clostridium beijerinckii NCIMB 14988 (part 5 of 7)
KEGG pathway cbei01100
Organism: Clostridium beijerinckii NCIMB 14988 (Prokaryotes > Bacteria > Clostridia > Clostridium)
Genes are placed on KEGG's reference pathway by orthology. The organism may not use every step.

[Further reactions]
  Butanoyl-CoA <=> Acetoacetyl-CoA. Butanoyl-CoA + Acetoacetate <=> Butanoic acid + Acetoacetyl-CoA (R01365, EC 2.8.3.9). Catalysed by acetate CoA/acetoacetate CoA-transferase alpha subunit: LF65_02831, LF65_04318; acetate CoA/acetoacetate CoA-transferase beta subunit: LF65_02832, LF65_04319.
  Acetoacetyl-CoA <=> Acetoacetate. Acetoacetyl-CoA + Acetate <=> Acetoacetate + Acetyl-CoA (R01359, EC 2.8.3.8). Catalysed by acetate CoA/acetoacetate CoA-transferase alpha subunit: LF65_02831, LF65_04318; acetate CoA/acetoacetate CoA-transferase beta subunit: LF65_02832, LF65_04319.
  Acetoacetyl-CoA <=> (S)-3-Hydroxybutanoyl-CoA. (S)-3-Hydroxybutanoyl-CoA + NADP+ <=> Acetoacetyl-CoA + NADPH + H+ (R01976, EC 1.1.1.157). Catalysed by 3-hydroxybutyryl-CoA dehydrogenase: LF65_00359.
  Crotonoyl-CoA <=> Butanoyl-CoA. Butanoyl-CoA + NAD+ <=> Crotonoyl-CoA + NADH + H+ (R01171, EC 1.3.1.44). Catalysed by enoyl-[acyl-carrier protein] reductase / trans-2-enoyl-CoA reductase (NAD+): LF65_02396.
  3-Oxopropanoate <=> beta-Alanine. beta-Alanine + 2-Oxoglutarate <=> 3-Oxopropanoate + L-Glutamate (R00908, EC 2.6.1.120, 2.6.1.19). Catalysed by 4-aminobutyrate aminotransferase / (S)-3-amino-2-methylpropionate transaminase / 5-aminovalerate transaminase: LF65_04871; beta-alanine---2-oxoglutarate transaminase: LF65_02103.
  Propanoyl-CoA <=> Propanoyl phosphate. Propanoyl-CoA + Orthophosphate <=> Propanoyl phosphate + CoA (R00921, EC 2.3.1.8). Catalysed by phosphate acetyltransferase: LF65_01289; putative phosphotransacetylase: LF65_04556.
  Fumarate <=> L-Aspartate. L-Aspartate <=> Fumarate + Ammonia (R00490, EC 4.3.1.1). Catalysed by aspartate ammonia-lyase: aspA (LF65_03706), LF65_03746, aspA (LF65_06340).
  L-Glutamate <=> L-Glutamine. L-Glutamine + H2O <=> L-Glutamate + Ammonia (R00256, EC 6.3.5.5). Catalysed by carbamoyl-phosphate synthase large subunit: LF65_00029; carbamoyl-phosphate synthase small subunit: LF65_00028.
  2-Oxoglutaramate <=> 2-Oxoglutarate. 2-Oxoglutaramate + H2O <=> 2-Oxoglutarate + Ammonia (R00269, EC 3.5.1.3). Catalysed by omega-amidase: LF65_04876, LF65_05360.
  L-Glutamate <=> D-Glutamate (R00260, EC 5.1.1.3). Catalysed by glutamate racemase: LF65_00032, LF65_04056.
  2-Oxoglutarate <=> L-Glutamate. 2 L-Glutamate + NADP+ <=> L-Glutamine + 2-Oxoglutarate + NADPH + H+ (R00114, EC 1.4.1.13). Catalysed by glutamate synthase (NADPH) large chain: LF65_04713; glutamate synthase (NADPH) small chain: LF65_00737, LF65_01990, LF65_02468, LF65_03592, LF65_04712, LF65_05995.
  (4R)-4-Hydroxy-2-oxoglutarate <=> L-erythro-4-Hydroxyglutamate. L-erythro-4-Hydroxyglutamate + 2-Oxoglutarate <=> (4R)-4-Hydroxy-2-oxoglutarate + L-Glutamate (R05052, EC 2.6.1.1). Catalysed by aspartate aminotransferase: LF65_04839; aspartate aminotransferase: LF65_05343.
  (4R)-4-Hydroxy-2-oxoglutarate <=> L-erythro-4-Hydroxyglutamate. D-Aspartate + (4R)-4-Hydroxy-2-oxoglutarate <=> Oxaloacetate + L-erythro-4-Hydroxyglutamate (R05053, EC 2.6.1.21). Catalysed by D-alanine transaminase: LF65_02713.
  Pyridoxine <=> Pyridoxine phosphate. ATP + Pyridoxine <=> ADP + Pyridoxine phosphate (R01909, EC 2.7.1.35). Catalysed by pyridoxine kinase: LF65_02001.
  Glycine <=> L-Threonine. L-Threonine <=> Glycine + Acetaldehyde (R00751, EC 4.1.2.48). Catalysed by threonine aldolase: LF65_04664.
  Ammonia <=> Hydroxylamine. Ammonia + NAD+ + H2O <=> Hydroxylamine + NADH + H+ (R00143, EC 1.7.99.1). Catalysed by hydroxylamine reductase: LF65_00864, LF65_01533, LF65_03400.
  Ammonia <=> Carbamoyl phosphate. ATP + Ammonia + HCO3- <=> ADP + Carbamoyl phosphate + H2O (R00150, EC 2.7.2.2). Catalysed by carbamate kinase: LF65_02139.
  L-Aspartate <=> D-Aspartate (R00491, EC 5.1.1.13). Catalysed by aspartate racemase: LF65_01577.
  Acetaldehyde <=> Acetate. Acetaldehyde + NAD+ + H2O <=> Acetate + NADH + H+ (R00710, EC 1.2.1.3). Catalysed by aldehyde dehydrogenase (NAD+): LF65_00800, LF65_00802, LF65_06115.
  Phosphonoacetate <=> Acetate. Phosphonoacetate + H2O <=> Acetate + Orthophosphate (R00318, EC 3.11.1.2). Catalysed by phosphonoacetate hydrolase: LF65_03952.
  (S)-Lactate <=> Lactoyl-CoA. Lactoyl-CoA + Propanoate <=> (S)-Lactate + Propanoyl-CoA (R01449, EC 2.8.3.1). Catalysed by propionate CoA-transferase: LF65_02212, LF65_03763, LF65_03836, LF65_04303, LF65_05071, LF65_05134.
  (S)-Lactate <=> (R)-Lactate (R01450, EC 5.1.2.1). Catalysed by lactate racemase: LF65_01370, LF65_03034.
  Acetyl phosphate <=> Acetate. Acetyl phosphate + H2O <=> Acetate + Orthophosphate (R00317, EC 3.6.1.7). Catalysed by acylphosphatase: LF65_04752.
  Pyruvate <=> Acetyl-CoA. Acetyl-CoA + Formate <=> CoA + Pyruvate (R00212, EC 2.3.1.54). Catalysed by formate C-acetyltransferase: LF65_01061, LF65_01063.
  Pyruvate <=> (S)-Lactate. (S)-Lactate + NAD+ <=> Pyruvate + NADH + H+ (R00703, EC 1.1.1.27). Catalysed by L-lactate dehydrogenase: LF65_01066, ldh (LF65_04582), ldh (LF65_07015).
  Pyruvate <=> L-Cysteine. L-Cysteine + H2O <=> Hydrogen sulfide + Pyruvate + Ammonia (R00782, EC 4.4.1.13). Catalysed by cysteine-S-conjugate beta-lyase: LF65_00280, LF65_00700; cysteine-S-conjugate beta-lyase: LF65_01923, LF65_03310, LF65_03982.
  L-Cystine <=> Thiocysteine. L-Cystine + H2O <=> Pyruvate + Ammonia + Thiocysteine (R02408, EC 4.4.1.13). Catalysed by cysteine-S-conjugate beta-lyase: LF65_00280, LF65_00700; cysteine-S-conjugate beta-lyase: LF65_01923, LF65_03310, LF65_03982.
  L-Cysteate <=> 3-Sulfopyruvate. L-Cysteate + 2-Oxoglutarate <=> 3-Sulfopyruvate + L-Glutamate (R02433, EC 2.6.1.1). Catalysed by aspartate aminotransferase: LF65_04839; aspartate aminotransferase: LF65_05343.
  Pyruvate <=> D-Alanine. D-Alanine + 2-Oxoglutarate <=> Pyruvate + D-Glutamate (R01148, EC 2.6.1.21). Catalysed by D-alanine transaminase: LF65_02713.
  D-Alanine <=> D-Alanyl-D-alanine. ATP + 2 D-Alanine <=> ADP + Orthophosphate + D-Alanyl-D-alanine (R01150, EC 6.3.2.4). Catalysed by D-alanine-D-alanine ligase: LF65_00652.
  D-Alanine <=> O-D-Alanyl-poly(ribitol phosphate). ATP + D-Alanine + Poly(ribitol phosphate) <=> AMP + Diphosphate + O-D-Alanyl-poly(ribitol phosphate) (R02718, EC 6.1.1.13). Catalysed by D-alanine--poly(phosphoribitol) ligase subunit 1: LF65_04855; D-alanine--poly(phosphoribitol) ligase subunit 2: LF65_04853.
  Pyruvate <=> D-Alanine. D-Amino acid + Pyruvate <=> 2-Oxo acid + D-Alanine (R01344, EC 2.6.1.21). Catalysed by D-alanine transaminase: LF65_02713.
  3-Sulfinylpyruvate <=> 3-Sulfino-L-alanine. 3-Sulfino-L-alanine + 2-Oxoglutarate <=> 3-Sulfinylpyruvate + L-Glutamate (R02619, EC 2.6.1.1). Catalysed by aspartate aminotransferase: LF65_04839; aspartate aminotransferase: LF65_05343.
  3-Sulfino-L-alanine <=> Sulfur dioxide. 3-Sulfino-L-alanine <=> L-Alanine + Sulfur dioxide (R00863, EC 4.1.1.12). Catalysed by aspartate 4-decarboxylase: LF65_02091.
  L-Cysteine + [Enzyme]-cysteine <=> [Enzyme]-S-sulfanylcysteine. [Enzyme]-cysteine + L-Cysteine <=> [Enzyme]-S-sulfanylcysteine + L-Alanine (R07460, EC 2.8.1.7). Catalysed by cysteine desulfurase: LF65_01221, LF65_01445, LF65_02679.
  Pyruvate <=> (R)-Lactate. (R)-Lactate + 2 NAD+ + 2 Reduced ferredoxin <=> Pyruvate + 2 NADH + 2 Oxidized ferredoxin (R13049, EC 1.1.1.436). Catalysed by lactate dehydrogenase (NAD+,ferredoxin) subunit LctD: LF65_00348, LF65_02571; lactate dehydrogenase (NAD+,ferredoxin) subunit LctB: LF65_00346.
  Pyruvate <=> (S)-Lactate. (S)-Lactate + 2 NAD+ + 2 Reduced ferredoxin <=> Pyruvate + 2 NADH + 2 Oxidized ferredoxin (R13050, EC 1.1.1.436). Catalysed by lactate dehydrogenase (NAD+,ferredoxin) subunit LctD: LF65_00348, LF65_02571; lactate dehydrogenase (NAD+,ferredoxin) subunit LctB: LF65_00346.
  Mercaptopyruvate <=> L-Cysteine. L-Cysteine + 2-Oxoglutarate <=> Mercaptopyruvate + Glutamate (R00896, EC 2.6.1.1). Catalysed by aspartate aminotransferase: LF65_04839; aspartate aminotransferase: LF65_05343.
  Phosphoenolpyruvate <=> Pyruvate. Nucleoside triphosphate + Pyruvate <=> NDP + Phosphoenolpyruvate (R02320, EC 2.7.1.40). Catalysed by pyruvate kinase: LF65_00556, LF65_01507, LF65_05455.
  Oxaloacetate <=> L-Aspartate. L-Aspartate + H2O + Oxygen <=> Oxaloacetate + Ammonia + Hydrogen peroxide (R00357, EC 1.4.3.16). Catalysed by L-aspartate oxidase: LF65_00874.
  L-Threonine O-3-phosphate <=> D-1-Aminopropan-2-ol O-phosphate. L-Threonine O-3-phosphate <=> D-1-Aminopropan-2-ol O-phosphate + CO2 (R06530, EC 4.1.1.81). Catalysed by threonine-phosphate decarboxylase: LF65_01401.
  4-Hydroxybutanoic acid <=> 4-Hydroxybutyryl-CoA. 4-Hydroxybutanoic acid + Acetyl-CoA <=> 4-Hydroxybutyryl-CoA + Acetate (R05336, EC 2.8.3.-). Catalysed by 4-hydroxybutyrate CoA-transferase: LF65_02415.
  2-Methylpropanoyl-CoA <=> 2-Methylprop-2-enoyl-CoA. 2-Methylpropanoyl-CoA + Acceptor <=> 2-Methylprop-2-enoyl-CoA + Reduced acceptor (R02661, EC 1.3.8.1). Catalysed by butyryl-CoA dehydrogenase: LF65_00356, LF65_02207, LF65_05070.
  (S)-3-Hydroxyisobutyrate <=> (S)-Methylmalonate semialdehyde. (S)-3-Hydroxyisobutyrate + NAD+ <=> (S)-Methylmalonate semialdehyde + NADH + H+ (R05066, EC 1.1.1.31). Catalysed by 3-hydroxyisobutyrate dehydrogenase: LF65_01444.
  (S)-Methylmalonate semialdehyde <=> Methylmalonate. (S)-Methylmalonate semialdehyde + NAD+ + H2O <=> Methylmalonate + NADH + H+ (R03869, EC 1.2.1.3). Catalysed by aldehyde dehydrogenase (NAD+): LF65_00800, LF65_00802, LF65_06115.
  (S)-Methylmalonate semialdehyde <=> L-3-Aminoisobutanoate. L-3-Aminoisobutanoate + 2-Oxoglutarate <=> (S)-Methylmalonate semialdehyde + L-Glutamate (R04188, EC 2.6.1.22). Catalysed by 4-aminobutyrate aminotransferase / (S)-3-amino-2-methylpropionate transaminase / 5-aminovalerate transaminase: LF65_04871.
  D-Phenylalanine <=> Phenylpyruvate. D-Phenylalanine + 2-Oxoglutarate <=> Phenylpyruvate + D-Glutamate (R01582, EC 2.6.1.21). Catalysed by D-alanine transaminase: LF65_02713.
  Mandelonitrile <=> Prunasin. Prunasin + H2O <=> Mandelonitrile + D-Glucose (R02558, EC 3.2.1.21). Catalysed by beta-glucosidase: LF65_01627, LF65_01641, LF65_04257, LF65_04525, LF65_05212, LF65_05592; beta-glucosidase: LF65_01604, LF65_04298.
  Prunasin <=> Amygdalin. Prunasin + D-Glucose <=> Amygdalin + H2O (R02985, EC 3.2.1.21). Catalysed by beta-glucosidase: LF65_01627, LF65_01641, LF65_04257, LF65_04525, LF65_05212, LF65_05592; beta-glucosidase: LF65_01604, LF65_04298.
  Quercetin <=> Isoquercitrin. Isoquercitrin + H2O <=> Quercetin + beta-D-Glucose (R13065, EC 3.2.1.21). Catalysed by beta-glucosidase: LF65_01627, LF65_01641, LF65_04257, LF65_04525, LF65_05212, LF65_05592; beta-glucosidase: LF65_01604, LF65_04298.
  Taxifolin <=> Quercetin. Quercetin <=> Taxifolin (R13067). Catalysed by flavone/flavonol reductase: LF65_06425.
  Glycerone phosphate <=> Methylglyoxal. Glycerone phosphate <=> Methylglyoxal + Orthophosphate (R01016, EC 4.2.3.3). Catalysed by methylglyoxal synthase: LF65_00026.
  2-Deoxy-5-keto-D-gluconic acid 6-phosphate <=> 2-Deoxy-5-keto-D-gluconic acid. 2-Deoxy-5-keto-D-gluconic acid + ATP <=> 2-Deoxy-5-keto-D-gluconic acid 6-phosphate + ADP (R05661, EC 2.7.1.92). Catalysed by 5-dehydro-2-deoxygluconokinase: LF65_05078.
  D-Fructose 6-phosphate <=> D-Fructose 1,6-bisphosphate. Diphosphate + D-Fructose 6-phosphate <=> Orthophosphate + D-Fructose 1,6-bisphosphate (R00764, EC 2.7.1.90). Catalysed by ATP-dependent phosphofructokinase / diphosphate-dependent phosphofructokinase: LF65_00655, LF65_01050.
  GTP <=> Guanosine 3'-diphosphate 5'-triphosphate. ATP + GTP <=> AMP + Guanosine 3'-diphosphate 5'-triphosphate (R00429, EC 2.7.6.5). Catalysed by GTP diphosphokinase / guanosine-3',5'-bis(diphosphate) 3'-diphosphatase: LF65_01755; GTP pyrophosphokinase: LF65_03203, LF65_05148.
  Guanosine 3'-diphosphate 5'-triphosphate <=> Guanosine 3',5'-bis(diphosphate). Guanosine 3'-diphosphate 5'-triphosphate + H2O <=> Guanosine 3',5'-bis(diphosphate) + Orthophosphate (R03409, EC 3.6.1.11, 3.6.1.40). Catalysed by exopolyphosphatase / guanosine-5'-triphosphate,3'-diphosphate pyrophosphatase: LF65_03113.
  Guanosine 3',5'-bis(diphosphate) <=> GDP. Guanosine 3',5'-bis(diphosphate) + H2O <=> GDP + Diphosphate (R00336, EC 3.1.7.2). Catalysed by GTP diphosphokinase / guanosine-3',5'-bis(diphosphate) 3'-diphosphatase: LF65_01755.
  GDP <=> GTP. GTP + Pyruvate <=> GDP + Phosphoenolpyruvate (R00430, EC 2.7.1.40). Catalysed by pyruvate kinase: LF65_00556, LF65_01507, LF65_05455.
  GTP <=> 3',5'-Cyclic GMP. GTP <=> 3',5'-Cyclic GMP + Diphosphate (R00434, EC 4.6.1.1). Catalysed by adenylate cyclase, class 2: LF65_05068.
  Guanine <=> GMP. GMP + Diphosphate <=> Guanine + 5-Phospho-alpha-D-ribose 1-diphosphate (R01229, EC 2.4.2.22, 2.4.2.8). Catalysed by hypoxanthine phosphoribosyltransferase: LF65_00126, LF65_04747; xanthine phosphoribosyltransferase: LF65_03103.
  Xanthine <=> Xanthosine 5'-phosphate. Xanthosine 5'-phosphate + Diphosphate <=> Xanthine + 5-Phospho-alpha-D-ribose 1-diphosphate (R02142, EC 2.4.2.22, 2.4.2.8). Catalysed by hypoxanthine phosphoribosyltransferase: LF65_00126, LF65_04747; xanthine phosphoribosyltransferase: LF65_03103.
  Xanthosine 5'-phosphate <=> Xanthosine. Xanthosine 5'-phosphate + H2O <=> Xanthosine + Orthophosphate (R02719, EC 3.1.3.5). Catalysed by 5'/3'-nucleotidase: LF65_01059; 2',3'-cyclic-nucleotide 2'-phosphodiesterase / 3'-nucleotidase / 5'-nucleotidase: LF65_00706.
  Xanthosine <=> Xanthine. Xanthosine + Orthophosphate <=> Xanthine + alpha-D-Ribose 1-phosphate (R02297, EC 2.4.2.1). Catalysed by purine-nucleoside phosphorylase: LF65_03522, LF65_04649; purine/pyrimidine-nucleoside phosphorylase: LF65_01936.
  dGTP <=> dGMP. dGTP + H2O <=> dGMP + Diphosphate (R01855, EC 3.6.1.-). Catalysed by XTP/dITP diphosphohydrolase: LF65_00392.
  dGTP <=> Deoxyguanosine. dGTP + H2O <=> Deoxyguanosine + Triphosphate (R01856, EC 3.1.5.1). Catalysed by dGTPase: LF65_00932.
  Deoxyguanosine <=> dGMP. dGMP + H2O <=> Deoxyguanosine + Orthophosphate (R01968, EC 3.1.3.5). Catalysed by 5'/3'-nucleotidase: LF65_01059; 2',3'-cyclic-nucleotide 2'-phosphodiesterase / 3'-nucleotidase / 5'-nucleotidase: LF65_00706.
  Deoxyguanosine <=> Guanine. Deoxyguanosine + Orthophosphate <=> Guanine + 2-Deoxy-D-ribose 1-phosphate (R01969, EC 2.4.2.1). Catalysed by purine-nucleoside phosphorylase: LF65_03522, LF65_04649.
  GTP <=> dGTP. GTP + Formate <=> dGTP + CO2 + H2O (R11633, EC 1.1.98.6). Catalysed by ribonucleoside-triphosphate reductase (formate): LF65_00072.
  Dihydrofolate <=> Folate. Dihydrofolate + NAD+ <=> Folate + NADH + H+ (R02235, EC 1.5.1.3). Catalysed by dihydrofolate reductase: LF65_05568.
  Folate <=> Tetrahydrofolate. Tetrahydrofolate + 2 NAD+ <=> Folate + 2 NADH + 2 H+ (R00937, EC 1.5.1.3). Catalysed by dihydrofolate reductase: LF65_05568.
  Folinic acid <=> 5,10-Methenyltetrahydrofolate. ATP + Folinic acid + H+ <=> ADP + Orthophosphate + 5,10-Methenyltetrahydrofolate (R02301, EC 6.3.3.2). Catalysed by 5-formyltetrahydrofolate cyclo-ligase: LF65_00310.
  Tetrahydrofolate <=> 10-Formyltetrahydrofolate. L-Methionyl-tRNA + 10-Formyltetrahydrofolate <=> Tetrahydrofolate + N-Formylmethionyl-tRNA (R03940, EC 2.1.2.9). Catalysed by methionyl-tRNA formyltransferase: LF65_01269, LF65_03661.
  Tetrahydrofolate <=> 5,10-Methenyltetrahydrofolate. 5'-Phosphoribosylglycinamide + 5,10-Methenyltetrahydrofolate + H2O <=> 5'-Phosphoribosyl-N-formylglycinamide + Tetrahydrofolate (R04326, EC 2.1.2.2). Catalysed by phosphoribosylglycinamide formyltransferase 1: LF65_01111.
  Folate <=> Tetrahydrofolate. Tetrahydrofolate + 2 NADP+ <=> Folate + 2 NADPH + 2 H+ (R00940, EC 1.5.1.3). Catalysed by dihydrofolate reductase: LF65_05568.
  Dihydrofolate <=> Folate. Dihydrofolate + NADP+ <=> Folate + NADPH + H+ (R02236, EC 1.5.1.3). Catalysed by dihydrofolate reductase: LF65_05568.
  L-Methionine <=> Methanethiol. O-Acetyl-L-homoserine + Methanethiol <=> L-Methionine + Acetate (R00651, EC 2.5.1.49). Catalysed by O-acetylhomoserine (thiol)-lyase: LF65_00680, LF65_00693, LF65_00844, LF65_03991.
  Adenylyl sulfate <=> P1,P4-Bis(5'-adenosyl)tetraphosphate. Adenylyl sulfate + ATP <=> Sulfate + P1,P4-Bis(5'-adenosyl)tetraphosphate (R01618, EC 2.7.7.53). Catalysed by ATP adenylyltransferase: LF65_01994, LF65_04590.
  Adenosine <=> Adenine. Adenosine + Orthophosphate <=> Adenine + alpha-D-Ribose 1-phosphate (R01561, EC 2.4.2.1). Catalysed by purine-nucleoside phosphorylase: LF65_03522, LF65_04649; purine-nucleoside/S-methyl-5'-thioadenosine phosphorylase / adenosine deaminase: LF65_01248; purine/pyrimidine-nucleoside phosphorylase: LF65_01936.
  AMP <=> Adenine. AMP + Diphosphate <=> Adenine + 5-Phospho-alpha-D-ribose 1-diphosphate (R00190, EC 2.4.2.7). Catalysed by adenine phosphoribosyltransferase: LF65_01754.
  P1,P4-Bis(5'-adenosyl)tetraphosphate <=> ADP. ADP + ATP <=> Orthophosphate + P1,P4-Bis(5'-adenosyl)tetraphosphate (R00126, EC 2.7.7.53). Catalysed by ATP adenylyltransferase: LF65_01994, LF65_04590.
  ATP <=> 3',5'-Cyclic AMP. ATP <=> 3',5'-Cyclic AMP + Diphosphate (R00089, EC 4.6.1.1). Catalysed by adenylate cyclase, class 2: LF65_05068.
  dATP <=> dADP. dATP + Pyruvate <=> dADP + Phosphoenolpyruvate (R01138, EC 2.7.1.40). Catalysed by pyruvate kinase: LF65_00556, LF65_01507, LF65_05455.
  dADP <=> dAMP. ATP + dAMP <=> ADP + dADP (R01547, EC 2.7.4.3). Catalysed by adenylate kinase: LF65_00209.
  dAMP <=> Deoxyadenosine. dAMP + H2O <=> Deoxyadenosine + Orthophosphate (R02088, EC 3.1.3.5). Catalysed by 5'/3'-nucleotidase: LF65_01059; 2',3'-cyclic-nucleotide 2'-phosphodiesterase / 3'-nucleotidase / 5'-nucleotidase: LF65_00706.
  Deoxyadenosine <=> Adenine. Deoxyadenosine + Orthophosphate <=> Adenine + 2-Deoxy-D-ribose 1-phosphate (R02557, EC 2.4.2.1). Catalysed by purine-nucleoside phosphorylase: LF65_03522, LF65_04649.
  ATP <=> dATP. ATP + Formate <=> dATP + CO2 + H2O (R11634, EC 1.1.98.6). Catalysed by ribonucleoside-triphosphate reductase (formate): LF65_00072.
  Sulfite <=> Hydrogen sulfide. Sulfite + 3 NADH + 3 H+ <=> Hydrogen sulfide + 3 NAD+ + 3 H2O (R10146). Catalysed by anaerobic sulfite reductase subunit A: LF65_00861; anaerobic sulfite reductase subunit B: LF65_00862.
  L-Methionine <=> L-Methionine S-oxide. L-Methionine + Thioredoxin disulfide + H2O <=> L-Methionine S-oxide + Thioredoxin (R02025, EC 1.8.4.14). Catalysed by L-methionine (R)-S-oxide reductase: LF65_02962.
  Cob(I)yrinate a,c diamide <=> Adenosyl cobyrinate a,c diamide. Cob(I)yrinate a,c diamide + ATP <=> Adenosyl cobyrinate a,c diamide + Triphosphate (R05220, EC 2.5.1.17). Catalysed by cob(I)alamin adenosyltransferase: LF65_01395.
  1-(5'-Phosphoribosyl)-5-amino-4-imidazolecarboxamide <=> 5-Amino-4-imidazolecarboxyamide. 1-(5'-Phosphoribosyl)-5-amino-4-imidazolecarboxamide + Diphosphate <=> 5-Amino-4-imidazolecarboxyamide + 5-Phospho-alpha-D-ribose 1-diphosphate (R04378, EC 2.4.2.7). Catalysed by adenine phosphoribosyltransferase: LF65_01754.
  Hypoxanthine <=> Adenine. Adenine + H2O <=> Hypoxanthine + Ammonia (R01244, EC 3.5.4.2). Catalysed by adenine deaminase: LF65_01409.
  Hypoxanthine <=> Deoxyinosine. Deoxyinosine + Orthophosphate <=> Hypoxanthine + 2-Deoxy-D-ribose 1-phosphate (R02748, EC 2.4.2.1). Catalysed by purine-nucleoside phosphorylase: LF65_03522, LF65_04649.
  IMP <=> Hypoxanthine. IMP + Diphosphate <=> Hypoxanthine + 5-Phospho-alpha-D-ribose 1-diphosphate (R01132, EC 2.4.2.8). Catalysed by hypoxanthine phosphoribosyltransferase: LF65_00126, LF65_04747.
  Dimethylallyl diphosphate <=> tRNA containing 6-isopentenyladenosine. Dimethylallyl diphosphate + tRNA adenine <=> Diphosphate + tRNA containing 6-isopentenyladenosine (R01122, EC 2.5.1.75). Catalysed by tRNA dimethylallyltransferase: LF65_02958.
  2-Oxobutanoate <=> Propanoyl-CoA. 2-Oxobutanoate + CoA <=> Propanoyl-CoA + Formate (R06987, EC 2.3.1.54). Catalysed by formate C-acetyltransferase: LF65_01061, LF65_01063.
  alpha-D-Glucose <=> D-Fructose (R00878, EC 5.3.1.5). Catalysed by xylose isomerase: LF65_01609, LF65_03150.
  D-Fructose <=> D-Fructose 6-phosphate. ATP + D-Fructose <=> ADP + D-Fructose 6-phosphate (R00760, EC 2.7.1.4). Catalysed by fructokinase: LF65_04365, LF65_04374, LF65_05434, LF65_05627.
  D-Fructose 1-phosphate <=> Glycerone phosphate. D-Fructose 1-phosphate <=> Glycerone phosphate + D-Glyceraldehyde (R02568, EC 4.1.2.13). Catalysed by fructose-bisphosphate aldolase, class I: LF65_03419; fructose-bisphosphate aldolase, class II: LF65_01611, LF65_01619, LF65_02063, LF65_02778, LF65_02779, LF65_05079.
  D-Fructose 1-phosphate <=> D-Fructose 1,6-bisphosphate. ATP + D-Fructose 1-phosphate <=> ADP + D-Fructose 1,6-bisphosphate (R13203, EC 2.7.1.56). Catalysed by 1-phosphofructokinase: LF65_02003.
  D-Mannose <=> D-Mannose 6-phosphate. Protein N(pi)-phospho-L-histidine + D-Mannose <=> Protein histidine + D-Mannose 6-phosphate (R02630, EC 2.7.1.191). Catalysed by mannose PTS system EIIA component: LF65_01015, LF65_02488, LF65_02550, LF65_03829, LF65_04363, LF65_05131, LF65_05539; mannose PTS system EIIAB component: LF65_00772, LF65_02000, LF65_04362, LF65_05538; mannose PTS system EIID component: LF65_00774.
  D-Fructose <=> D-Fructose 1-phosphate. Protein N(pi)-phospho-L-histidine + D-Fructose <=> Protein histidine + D-Fructose 1-phosphate (R03232, EC 2.7.1.202). Catalysed by fructose PTS system EIIB component: LF65_02776; fructose PTS system EIIBC or EIIC component: LF65_02004, LF65_02777.
  alpha-D-Glucose <=> beta-D-Glucose (R01602, EC 5.1.3.3). Catalysed by aldose 1-epimerase: LF65_05000.
  beta-D-Glucose <=> beta-D-Glucose 6-phosphate. ATP + beta-D-Glucose <=> ADP + beta-D-Glucose 6-phosphate (R01600, EC 2.7.1.2). Catalysed by glucokinase: LF65_04294, LF65_05089, LF65_05502.
  alpha-D-Glucose <=> Dextrin. Dextrin + H2O <=> D-Glucose + Dextrin (R01791, EC 3.2.1.10). Catalysed by oligo-1,6-glucosidase: LF65_03194.
  alpha-D-Glucose 6-phosphate <=> alpha-D-Glucose. Protein N(pi)-phospho-L-histidine + D-Glucose <=> Protein histidine + alpha-D-Glucose 6-phosphate (R02738, EC 2.7.1.199). Catalysed by sugar PTS system EIIA component: LF65_05433, LF65_05635; maltose/glucose PTS system EIICB component: LF65_05637.
  CTP <=> CMP. CTP + H2O <=> CMP + Diphosphate (R00515, EC 3.6.1.-). Catalysed by nucleoside triphosphate pyrophosphatase: LF65_00560.
  CMP <=> Cytidine. CMP + H2O <=> Cytidine + Orthophosphate (R00511, EC 3.1.3.5). Catalysed by 5'/3'-nucleotidase: LF65_01059; 2',3'-cyclic-nucleotide 2'-phosphodiesterase / 3'-nucleotidase / 5'-nucleotidase: LF65_00706.
  Cytidine <=> Uridine. Cytidine + H2O <=> Uridine + Ammonia (R01878, EC 3.5.4.5). Catalysed by cytidine deaminase: LF65_02787, LF65_03525, LF65_03918.
  Cytidine <=> Cytosine. Cytidine + Orthophosphate <=> Cytosine + alpha-D-Ribose 1-phosphate (R02296, EC 2.4.2.2). Catalysed by purine/pyrimidine-nucleoside phosphorylase: LF65_01936.
  CMP <=> Cytidine. ATP + Cytidine <=> ADP + CMP (R00513, EC 2.7.1.48). Catalysed by uridine kinase: LF65_01773, LF65_05040.
  CMP <=> Cytidine. UTP + Cytidine <=> UDP + CMP (R00516). Catalysed by uridine kinase: LF65_01773, LF65_05040.
  CMP <=> Cytidine. GTP + Cytidine <=> GDP + CMP (R00517, EC 2.7.1.48). Catalysed by uridine kinase: LF65_01773, LF65_05040.
  CMP <=> Cytidine. dATP + Cytidine <=> dADP + CMP (R01548). Catalysed by uridine kinase: LF65_01773, LF65_05040.
  CMP <=> Cytidine. dGTP + Cytidine <=> dGDP + CMP (R02091). Catalysed by uridine kinase: LF65_01773, LF65_05040.
  CMP <=> Cytidine. dCTP + Cytidine <=> dCDP + CMP (R02371). Catalysed by uridine kinase: LF65_01773, LF65_05040.
  CMP <=> Cytidine. dUTP + Cytidine <=> dUDP + CMP (R02372). Catalysed by uridine kinase: LF65_01773, LF65_05040.
  CDP <=> CMP. ATP + CMP <=> ADP + CDP (R00512, EC 2.7.4.25). Catalysed by CMP/dCMP kinase: LF65_02979.
  dCTP <=> dUTP. dCTP + H2O <=> dUTP + Ammonia (R02325, EC 3.5.4.13). Catalysed by dCTP deaminase: LF65_05141.
  dUDP <=> dUMP. ATP + dUMP <=> ADP + dUDP (R02098, EC 2.7.4.9). Catalysed by dTMP kinase: LF65_00147.
  dUMP <=> dCMP. dCMP + H2O <=> dUMP + Ammonia (R01663, EC 3.5.4.12). Catalysed by dCMP deaminase: LF65_00467.
  dUTP <=> UTP. UTP + Formate <=> dUTP + CO2 + H2O (R11635, EC 1.1.98.6). Catalysed by ribonucleoside-triphosphate reductase (formate): LF65_00072.
  CTP <=> dCTP. CTP + Formate <=> dCTP + CO2 + H2O (R11636, EC 1.1.98.6). Catalysed by ribonucleoside-triphosphate reductase (formate): LF65_00072.
  D-Lysine <=> 6-Amino-2-oxohexanoate. D-Lysine + 2-Oxo acid <=> 6-Amino-2-oxohexanoate + D-Amino acid (R02851, EC 2.6.1.21). Catalysed by D-alanine transaminase: LF65_02713.
  L-Serine <=> Dehydroalanine. L-Serine <=> Dehydroalanine + H2O (R00590, EC 4.3.1.17). Catalysed by L-serine dehydratase: LF65_03316, LF65_06840, LF65_06845.
  L-Serine <=> 5,10-Methylenetetrahydromethanopterin. L-Serine + 5,6,7,8-Tetrahydromethanopterin <=> 5,10-Methylenetetrahydromethanopterin + Glycine + H2O (R09099, EC 2.1.2.1). Catalysed by glycine hydroxymethyltransferase: LF65_02028.
  Chitin <=> N-Acetyl-D-glucosamine. Chitin + H2O <=> N-Acetyl-D-glucosamine + Chitin (R01206, EC 3.2.1.14). Catalysed by chitinase: LF65_02646, LF65_02649, LF65_03838.
  Chitosan <=> D-Glucosaminide. Chitosan + H2O <=> D-Glucosaminide + Chitosan (R02833, EC 3.2.1.132). Catalysed by chitosanase: LF65_01008.
  Chitin <=> Chitobiose. Chitin + H2O <=> Chitobiose + Chitin (R02334, EC 3.2.1.14). Catalysed by chitinase: LF65_02646, LF65_02649, LF65_03838.
  Uroporphyrinogen I <=> Coproporphyrinogen I. Uroporphyrinogen I <=> Coproporphyrinogen I + 4 CO2 (R04972, EC 4.1.1.37). Catalysed by uroporphyrinogen decarboxylase: LF65_00770.
  Hydroxyproline <=> L-1-Pyrroline-3-hydroxy-5-carboxylate. Hydroxyproline + NAD+ <=> L-1-Pyrroline-3-hydroxy-5-carboxylate + NADH + H+ (R03291, EC 1.5.1.2). Catalysed by pyrroline-5-carboxylate reductase: LF65_05757.
  Hydroxyproline <=> L-1-Pyrroline-3-hydroxy-5-carboxylate. Hydroxyproline + NADP+ <=> L-1-Pyrroline-3-hydroxy-5-carboxylate + NADPH + H+ (R03293, EC 1.5.1.2). Catalysed by pyrroline-5-carboxylate reductase: LF65_05757.
  alpha-D-Ribose 1-phosphate <=> D-Ribose 5-phosphate (R01057, EC 5.4.2.2, 5.4.2.7). Catalysed by phosphoglucomutase: LF65_01035; phosphopentomutase: LF65_03524.
  UMP <=> UTP. UTP + H2O <=> UMP + Diphosphate (R00662, EC 3.6.1.-). Catalysed by nucleoside triphosphate pyrophosphatase: LF65_00560.
  UMP <=> Uridine. UMP + H2O <=> Uridine + Orthophosphate (R00963, EC 3.1.3.5). Catalysed by 5'/3'-nucleotidase: LF65_01059; 2',3'-cyclic-nucleotide 2'-phosphodiesterase / 3'-nucleotidase / 5'-nucleotidase: LF65_00706.
  UMP <=> Uracil. UMP + Diphosphate <=> Uracil + 5-Phospho-alpha-D-ribose 1-diphosphate (R00966, EC 2.4.2.9). Catalysed by uracil phosphoribosyltransferase: upp (LF65_00466); pyrimidine operon attenuation protein / uracil phosphoribosyltransferase: LF65_01812.
  UMP <=> Uridine. UTP + Uridine <=> UDP + UMP (R00967). Catalysed by uridine kinase: LF65_01773, LF65_05040.
  UMP <=> Uridine. GTP + Uridine <=> GDP + UMP (R00968, EC 2.7.1.48). Catalysed by uridine kinase: LF65_01773, LF65_05040.
  UMP <=> Uridine. ITP + Uridine <=> IDP + UMP (R00970). Catalysed by uridine kinase: LF65_01773, LF65_05040.
  UMP <=> Uridine. dGTP + Uridine <=> dGDP + UMP (R01880). Catalysed by uridine kinase: LF65_01773, LF65_05040.
  UMP <=> Uridine. dTTP + Uridine <=> dTDP + UMP (R02097). Catalysed by uridine kinase: LF65_01773, LF65_05040.
  UMP <=> Uridine. dCTP + Uridine <=> dCDP + UMP (R02327). Catalysed by uridine kinase: LF65_01773, LF65_05040.
  UMP <=> Uridine. dUTP + Uridine <=> dUDP + UMP (R02332). Catalysed by uridine kinase: LF65_01773, LF65_05040.
  Thiamin diphosphate <=> Thiamin monophosphate. Thiamin diphosphate + H2O <=> Thiamin monophosphate + Orthophosphate (R00615, EC 3.6.1.-). Catalysed by ribosome biogenesis GTPase / thiamine phosphate phosphatase: LF65_01277.
  Thiamin diphosphate <=> Thiamin triphosphate. Thiamin diphosphate + ADP <=> Thiamin triphosphate + AMP (R11319, EC 2.7.4.3). Catalysed by adenylate kinase: LF65_00209.
  myo-Inositol <=> 2,4,6/3,5-Pentahydroxycyclohexanone. myo-Inositol + NAD+ <=> 2,4,6/3,5-Pentahydroxycyclohexanone + NADH + H+ (R01183, EC 1.1.1.18). Catalysed by myo-inositol 2-dehydrogenase / D-chiro-inositol 1-dehydrogenase: LF65_05075.
  2,4,6/3,5-Pentahydroxycyclohexanone <=> 3D-3,5/4-Trihydroxycyclohexane-1,2-dione. 2,4,6/3,5-Pentahydroxycyclohexanone <=> 3D-3,5/4-Trihydroxycyclohexane-1,2-dione + H2O (R02782, EC 4.2.1.44). Catalysed by inosose dehydratase: LF65_05074.
  3D-3,5/4-Trihydroxycyclohexane-1,2-dione <=> 5-Deoxy-D-glucuronate. 3D-3,5/4-Trihydroxycyclohexane-1,2-dione + H2O <=> 5-Deoxy-D-glucuronate (R08603, EC 3.7.1.22). Catalysed by 3D-(3,5/4)-trihydroxycyclohexane-1,2-dione acylhydrolase (decyclizing): LF65_05076.
  5-Deoxy-D-glucuronate <=> 2-Deoxy-5-keto-D-gluconic acid (R08503, EC 5.3.1.30). Catalysed by 5-deoxy-glucuronate isomerase: LF65_05077.
  Menaquinone <=> Menaquinol. Menaquinone + H+ + NADH <=> Menaquinol + NAD+ (R02964, EC 1.6.5.2). Catalysed by NAD(P)H dehydrogenase (quinone): LF65_03441; NAD(P)H dehydrogenase (quinone): LF65_02606.
  2-Polyprenyl-6-methoxy-1,4-benzoquinone <=> 2-Polyprenyl-3-methyl-6-methoxy-1,4-benzoquinone. 2-Polyprenyl-6-methoxy-1,4-benzoquinone + S-Adenosyl-L-methionine <=> 2-Polyprenyl-3-methyl-6-methoxy-1,4-benzoquinone + S-Adenosyl-L-homocysteine (R08774). Catalysed by demethylmenaquinone methyltransferase / 2-methoxy-6-polyprenyl-1,4-benzoquinol methylase: LF65_03346.
